tetrahydrofolate biosynthesis in Phenylobacterium zucineum
Subsystem of Phenylobacterium-zucineum (paromita98/RECONSTRUCTION-OF-GENOME-SCALE-METABOLIC-MODEL), a genome-scale metabolic model of Phenylobacterium zucineum. It holds 10 reactions and 1 gene.

reaction | equation | compartment | EC | gene rule | PMID
10-Formyltetrahydrofolate:L-glutamate ligase (ADP-forming) | ATP + L-Glutamate + 10-Formyltetrahydrofolate -> H+ + ADP + Phosphate + 10-Formyl-THF-L-glutamate | cytosol | 6.3.2.12 | - | -
2-amino-4-hydroxy-6-hydroxymethyl-7,8-dihydropteridine:4-aminobenzoate 2-amino-4-hydroxydihydropteridine-6-methenyltransferase | ABEE + 6-hydroxymethyl dihydropterin -> H2O + Dihydropteroate | cytosol | 2.5.1.15 | - | -
7,8-dihydropteroate:L-glutamate ligase (ADP-forming) | ATP + L-Glutamate + Dihydropteroate -> H+ + ADP + Phosphate + Dihydrofolate | cytosol | 6.3.2.12 | - | -
5,6,7,8-Tetrahydrofolate:NAD+ oxidoreductase | NAD + Tetrahydrofolate <-> H+ + NADH + Dihydrofolate | cytosol | 1.5.1.3, 1.5.1.4 | NC_011144_1_1560610_1559951 | -
5,6,7,8-Tetrahydrofolate:NADP+ oxidoreductase | NADP + Tetrahydrofolate <-> H+ + NADPH + Dihydrofolate | cytosol | 1.5.1.3, 1.5.1.4 | NC_011144_1_1560610_1559951 | -
Dihydrofolate:NAD+ oxidoreductase | NAD + Dihydrofolate <-> H+ + NADH + Folate | cytosol | 1.5.1.3, 1.5.1.4 | NC_011144_1_1560610_1559951 | -
Dihydrofolate:NADP+ oxidoreductase | H+ + NADPH + Folate -> NADP + Dihydrofolate | cytosol | 1.5.1.3, 1.5.1.4 | NC_011144_1_1560610_1559951 | -
5,6,7,8-tetrahydrofolate:NADP+ oxidoreductase | 2 H+ + 2 NADPH + Folate -> 2 NADP + Tetrahydrofolate | cytosol | 1.5.1.3, 1.5.1.4 | NC_011144_1_1560610_1559951 | -
5,6,7,8-Tetrahydrofolate:NAD+ oxidoreductase | 2 H+ + 2 NADH + Folate -> 2 NAD + Tetrahydrofolate | cytosol | 1.5.1.3, 1.5.1.4 | NC_011144_1_1560610_1559951 | -
2-amino-4-hydroxy-6-hydroxymethyl-7,8-dihydropteridine-diphosphate:4-aminobenzoate 2-amino-4-hydroxydihydropteridine-6-methenyltransferase | ABEE + 2-Amino-4-hydroxy-6-hydroxymethyl-7-8-dihydropteridinediphosphate -> H+ + PPi + Dihydropteroate | cytosol | 2.5.1.15 | - | -